Vitamins and Cofactor Biosynthesis in Roseburia inulinivorans DSM 16841
Subsystem of Roseburia inulinivorans DSM 16841 (cgj-tang/MAMBO_MCMC_run), a genome-scale metabolic model of Roseburia inulinivorans DSM 16841. It holds 8 reactions and 9 genes.
The model file names no subsystems; reactions are grouped by the subsystem or pathway that their identifiers have in BiGG, VMH, KEGG or MetaCyc, so a group may be only a fragment of its pathway.

1. adenosylcobinamide-phosphate synthase, EC 6.3.1.10
   adenosyl-cobyric acid + 1-Aminopropan-2-ol + ATP => Adenosyl cobinamide + ADP + H+ + phosphate  (cytosol)
   Genes: 0000000.0.peg.1660

2. adenosylcobinamide-phosphate synthase, EC 6.3.1.10
   adenosyl-cobyric acid + D-1-Aminopropan-2-ol O-phosphate + ATP => Adenosyl cobinamide phosphate + ADP + H+ + phosphate  (cytosol)
   Genes: 0000000.0.peg.1660

3. precorrin-4 C11-methyltransferase, EC 2.1.1.133
   S-Adenosyl-L-methionine + cobalt-precorrin 4 => S-Adenosyl-L-homocysteine + cobalt-precorrin 5 + H+  (cytosol)
   Genes: 0000000.0.peg.1656

4. precorrin-5 C1-methyltransferase, EC 2.1.1.-
   S-Adenosyl-L-methionine + cobalt-precorrin 5 + H2O => acetaldehyde + S-Adenosyl-L-homocysteine + cobalt-precorrin 6 + H+  (cytosol)
   Genes: 0000000.0.peg.1657

5. precorrin-6Y C5,15-methyltransferase (decarboxylating), EC 2.1.1.132
   2 S-Adenosyl-L-methionine + cobalt-dihydro-precorrin 6 => 2 S-Adenosyl-L-homocysteine + CO2 + cobalt-precorrin 8 + H+  (cytosol)
   Genes: 622312.4.peg.1653

6. precorrin-8X methylmutase, EC 5.4.1.2
   cobalt-precorrin 8 <=> Cobyrinate  (cytosol)
   Genes: 0000000.0.peg.1658

7. Cob(II)yrinate a,c-diamide synthase (glutamine-hydrolysing), EC 6.3.1.-
   2 ATP + Cobyrinate + 2 L-glutamine + H2O => 2 ADP + Cob(II)yrinate a,c diamide + 2 L-glutamate(1-) + H+ + Diphosphate  (cytosol)
   Genes: 0000000.0.peg.1650 and 0000000.0.peg.1651

8. cob(II)yrinic acid a,c-diamide reductase, EC 1.16.8.1
   2 Cob(II)yrinate a,c diamide + NADH => 2 Cob(I)yrinate a,c diamide + H+ + NAD+  (cytosol)
   Genes: 622312.4.peg.1650 or 622312.4.peg.1651